Lysine metabolism in Intestinibacter nov ERR2221096
Subsystem of AGORA2 Intestinibacter nov ERR2221096, a genome-scale metabolic model of Intestinibacter nov ERR2221096, version 2.01. It holds 7 reactions and 8 genes.
Reactions are grouped by the subsystem they have in other AGORA2 strains.

- H2O + N6-Acetyl-LL-2,6-diaminoheptanedioate ⇌ LL-2,6-Diaminoheptanedioate + Acetate in the cytoplasm. N-acetyl-L,L-diaminopimelate deacetylase (EC 3.5.1.47), encoded by ERR2221096.contigs.RAST.CDS.1758 or ERR2221096.contigs.RAST.CDS.2825 or ERR2221096.contigs.RAST.CDS.2738.
- LL-2,6-Diaminoheptanedioate ⇌ meso-2,6-Diaminoheptanedioate in the cytoplasm. diaminopimelate epimerase (EC 5.1.1.7), encoded by ERR2221096.contigs.RAST.CDS.1727.
- meso-2,6-Diaminoheptanedioate + H+ → CO2 + L-lysine in the cytoplasm. diaminopimelate decarboxylase (EC 4.1.1.20), encoded by ERR2221096.contigs.RAST.CDS.964.
- L-lysine ⇌ (3S)-3,6-Diaminohexanoate in the cytoplasm. Lysine 2,3-aminomutase (EC 5.4.3.2), encoded by ERR2221096.contigs.RAST.CDS.2544.
- H+ + L-lysine → 1,5-Diaminopentane + CO2 in the cytoplasm. lysine decarboxylase (EC 4.1.1.18), encoded by ERR2221096.contigs.RAST.CDS.2404.
- Acetyl-CoA + 2-Oxoglutarate + H2O → CoA + H+ + Homocitrate in the cytoplasm. homocitrate synthase (EC 2.3.3.14), encoded by ERR2221096.contigs.RAST.CDS.1040.
- L-2-Amino-6-oxopimelate → H2O + H+ + 2,3,4,5-Tetrahydrodipicolinate in the cytoplasm. L-2-Amino-6-oxopimelate conversion to 2,3,4,5-Tetrahydrodipicolinate (spontaneous), no gene assigned.

Genes: ERR2221096.contigs.RAST.CDS.1758, ERR2221096.contigs.RAST.CDS.2825, ERR2221096.contigs.RAST.CDS.2738, ERR2221096.contigs.RAST.CDS.964, ERR2221096.contigs.RAST.CDS.1727, ERR2221096.contigs.RAST.CDS.1040, ERR2221096.contigs.RAST.CDS.2544, ERR2221096.contigs.RAST.CDS.2404